Cardiolipin Biosynthesis CL(8:0/18:0/i-22:0/a-25:0) (SMP0239566)

Organism: Homo sapiens
Category: Metabolite Pathway / Metabolic

Summary
Cardiolipin (CL) is an important component of the inner mitochondrial membrane where it constitutes about 20% of the total lipid composition. It is essential for the optimal function of numerous enzymes that are involved in mitochondrial energy metabolism (Wikipedia). Cardiolipin biosynthesis occurs mainly in the mitochondria, but there also exists an alternative synthesis route for CDP-diacylglycerol that takes place in the endoplasmic reticulum. This second route may supplement this pathway. All membrane-localized enzymes are coloured dark green in the image. First, dihydroxyacetone phosphate (or glycerone phosphate) from glycolysis is used by the cytosolic enzyme glycerol-3-phosphate dehydrogenase [NAD(+)] to synthesize sn-glycerol 3-phosphate. Second, the mitochondrial outer membrane enzyme glycerol-3-phosphate acyltransferase esterifies an acyl-group to the sn-1 position of sn-glycerol 3-phosphate to form 1-acyl-sn-glycerol 3-phosphate (lysophosphatidic acid or LPA). Third, the enzyme 1-acyl-sn-glycerol-3-phosphate acyltransferase converts LPA into phosphatidic acid (PA or 1,2-diacyl-sn-glycerol 3-phosphate) by esterifying an acyl-group to the sn-2 position of the glycerol backbone. PA is then transferred to the inner mitochondrial membrane to continue cardiolipin synthesis. Fourth, magnesium-dependent phosphatidate cytidylyltransferase catalyzes the conversion of PA into CDP-diacylglycerol. Fifth, CDP-diacylglycerol--glycerol-3-phosphate 3-phosphatidyltransferase synthesizes phosphatidylglycerophosphate (PGP). Sixth, phosphatidylglycerophosphatase and protein-tyrosine phosphatase dephosphorylates PGP to form phosphatidylglycerol (PG). Last, cardiolipin synthase catalyzes the synthesis of cardiolipin by transferring a phosphatidyl group from a second CDP-diacylglycerol to PG. It requires a divalent metal cation cofactor.

Proteins
Glycerol-3-phosphate dehydrogenase [NAD(+)], cytoplasmic (GPD1, P21695); 1-Acyl-sn-glycerol-3-phosphate acyltransferase epsilon (AGPAT5, Q9NUQ2); Phosphatidate cytidylyltransferase 2 (CDS2, O95674); CDP-diacylglycerol--glycerol-3-phosphate 3-phosphatidyltransferase, mitochondrial (PGS1, Q32NB8); Phosphatidylglycerophosphatase and protein-tyrosine phosphatase 1 (PTPMT1, Q8WUK0); Cardiolipin synthase (CRLS1, Q9UJA2); Glycerol-3-phosphate acyltransferase

Genes in the diagram
GPAM

Metabolites
CDP-DG(i-22:0/a-25:0); Coenzyme A; Cytidine monophosphate; Cytidine triphosphate; Dihydroxyacetone phosphate; Glycerol 3-phosphate; Hydrogen Ion; LysoPA(8:0/0:0); NAD; NADH; Octanoyl-CoA; PA(8:0/18:0); PG(16:0/16:0); Phosphate; Pyrophosphate; Stearoyl-CoA; Water

Reactions among these elements
1. Dihydroxyacetone phosphate + NADH => Glycerol 3-phosphate + NAD; catalysed by Glycerol-3-phosphate dehydrogenase [NAD(+)], cytoplasmic (GPD1)
2. Octanoyl-CoA + Glycerol 3-phosphate => Coenzyme A + LysoPA(8:0/0:0); catalysed by Glycerol-3-phosphate acyltransferase (GPAM)
3. LysoPA(8:0/0:0) + Stearoyl-CoA => Coenzyme A + PA(8:0/18:0); catalysed by 1-Acyl-sn-glycerol-3-phosphate acyltransferase epsilon

References
PMID 16678169, PMID 21173190, PMID 22409430, PMID 18238778, PMID 24549054, PMID 7772607, PMID 14702039, PMID 17974005